One subsystem of AGORA2 Cutibacterium acnes HL097PA1, a genome-scale metabolic model of Cutibacterium acnes HL097PA1, version 2.01: 3 reactions and 4 genes.

1. Glucosyltransferase IV, reversible, EC 2.4.1.-
   hydrogenphosphate + Sucrose <-> D-Fructose + D-Glucose 1-phosphate  (cytosol)
   Genes: HMPREF9344_RS02310
   MetaNetX MNXR79288

2. D-glycero-D-manno-heptose 1,7-bisphosphate phosphatase, EC 3.1.3.82, 3.1.3.83
   D-Glycero-D-manno-heptose 1,7-bisphosphate + Water -> D-Glycero-D-manno-heptose 1-phosphate + hydrogenphosphate  (cytosol)
   Genes: WP_032496928.1
   MetaNetX MNXR2786

3. 3-deoxy-manno-octulosonate cytidylyltransferase, EC 2.7.7.38
   CTP + 3-Deoxy-D-manno-2-octulosonate -> CMP-3-deoxy-D-manno-octulosonate + Diphosphate  (cytosol)
   Genes: HMPREF9344_RS06255 or WP_002523241.1
   MetaNetX MNXR69298

Subsystem: Lipopolysaccharide biosynthesis